Biotin metabolism in Acidimicrobium ferrooxidans (strain DSM 10331 / JCM 15462 / NBRC 103882 / ICP)
Subsystem of Path2Models BMID000000141888, a genome-scale metabolic model of Acidimicrobium ferrooxidans (strain DSM 10331 / JCM 15462 / NBRC 103882 / ICP). It holds 11 reactions and 7 genes.
The model assigns no subsystems; reactions are grouped by the KEGG pathway of their KEGG reaction, so a group may be only a fragment of its pathway. Arrows are two-way because the pipeline did not curate directions.

1. Biotinyl-5'-AMP:apo-[carboxylase] ligase (AMP-forming), EC 6.3.4.10, 6.3.4.11, 6.3.4.15, 6.3.4.9
   H(+) + AMP + Holo-[carboxylase] <-> biotinyl-5'-AMP + Apo-[carboxylase]  (intracellular)
   Genes: Afer_0731

2. biotin:CoA ligase (AMP-forming), EC 6.2.1.11, 6.3.4.10, 6.3.4.11, 6.3.4.15, 6.3.4.9
   H(+) + ATP + biotin <-> diphosphate(3-) + biotinyl-5'-AMP  (intracellular)
   Genes: Afer_0731

3. dethiobiotin:sulfur sulfurtransferase, EC 2.8.1.6
   2 H(+) + dethiobiotin(1-) + 2 S-adenosyl-L-methionine + 2 e(-) + a sulfur acceptor <-> biotin + 2 5'-deoxyadenosine + 2 L-methionine zwitterion  (intracellular)
   Genes: Afer_1052

4. 3-hydroxyglutaryl-[acp]-methyl-ester:NADP+ oxidoreductase, EC 1.1.1.100
   H(+) + NADPH + 3-Ketoglutaryl-[acp] methyl ester <-> NADP(+) + 3-Hydroxyglutaryl-[acp] methyl ester  (intracellular)
   Genes: Afer_0377 or Afer_1087

5. 3-hydroxyglutaryl-[acp]-methyl-ester hydro-lyase, EC 4.2.1.59
   H2O + Enoylglutaryl-[acp] methyl ester <-> 3-Hydroxyglutaryl-[acp] methyl ester  (intracellular)
   Genes: Afer_1728

6. glutaryl-[acp]-methyl-ester:NADP+ oxidoreductase, EC 1.3.1.10
   H(+) + NADPH + Enoylglutaryl-[acp] methyl ester <-> NADP(+) + Glutaryl-[acp] methyl ester  (intracellular)
   Genes: Afer_1232

7. glutaryl-[acp]-methyl-ester:malonyl-[acyl-carrier protein] C-acyltransferase (decarboxylating), EC 2.3.1.179, 2.3.1.41
   CO(2) + holo-[acyl-carrier protein] + 3-Ketopimeloyl-[acp] methyl ester <-> carboxyacetyl-[acyl-carrier protein] + Glutaryl-[acp] methyl ester  (intracellular)
   Genes: Afer_1089

8. malonyl-[acyl-carrier protein]-methyl-ester:malonyl-[acyl-carrier protein] C-acyltransferase, EC 2.3.1.179, 2.3.1.41
   CO(2) + holo-[acyl-carrier protein] + 3-Ketoglutaryl-[acp] methyl ester <-> carboxyacetyl-[acyl-carrier protein] + Malonyl-[acp] methyl ester  (intracellular)
   Genes: Afer_1089

9. 3-hydroxypimeloyl-[acp]-methyl-ester:NADP+ oxidoreductase, EC 1.1.1.100
   H(+) + NADPH + 3-Ketopimeloyl-[acp] methyl ester <-> NADP(+) + 3-Hydroxypimeloyl-[acp] methyl ester  (intracellular)
   Genes: Afer_0377 or Afer_1087

10. 3-hydroxypimeloyl-[acp]-methyl-ester hydro-lyase, EC 4.2.1.59
   H2O + Enoylpimeloyl-[acp] methyl ester <-> 3-Hydroxypimeloyl-[acp] methyl ester  (intracellular)
   Genes: Afer_1728

11. pimelyl-[acyl-carrier protein]-methyl-ester:NADP+ oxidoreductase, EC 1.3.1.10
   H(+) + NADPH + Enoylpimeloyl-[acp] methyl ester <-> Pimelyl-[acyl-carrier protein] methyl ester + NADP(+)  (intracellular)
   Genes: Afer_1232